Pathway: Other glycan degradation - Agathobacter rectalis DSM 17629
KEGG pathway ert00511
Organism: Agathobacter rectalis DSM 17629 (Prokaryotes > Bacteria > Clostridia > Agathobacter)
Projected from a reference pathway through KEGG orthologs, so not all of it need apply to this organism.
Class: Metabolism > Glycan biosynthesis and metabolism

## Genes
  EUR_16880: Beta-galactosidase/beta-glucuronidase [K01190; EC 3.2.1.23]
  EUR_16870: Beta galactosidase small chain. [K01190; EC 3.2.1.23]
  EUR_23330: Beta-galactosidase/beta-glucuronidase [K01190; EC 3.2.1.23]
  EUR_16730: Beta-galactosidase/beta-glucuronidase [K01190; EC 3.2.1.23]
